Reactions with no subsystem in Companilactobacillus versmoldensis DSM 14857 = KCTC 3814 (part 2 of 2)
Subsystem of Lactobacillus versmoldensis DSM 14857 = KCTC 3814 (Tjmoutinho/Lactobacillus), a genome-scale metabolic model of Companilactobacillus versmoldensis DSM 14857 = KCTC 3814. It holds 312 reactions and 207 genes.

143. ITP:D-fructose-6-phosphate 1-phosphotransferase, EC 2.7.1.11
   ITP + D-fructose-6-phosphate <=> H+ + IDP + D-fructose-1,6-bisphosphate  (cytosol)
   Genes: 1423815_._3_._peg_._1633

144. UTP:D-fructose-6-phosphate 1-phosphotransferase, EC 2.7.1.11
   UTP + D-fructose-6-phosphate <=> UDP + H+ + D-fructose-1,6-bisphosphate  (cytosol)
   Genes: 1423815_._3_._peg_._1633

145. ADP:D-fructose-6-phosphate 1-phosphotransferase, EC 2.7.1.146
   ADP + D-fructose-6-phosphate <=> AMP + 2 H+ + D-fructose-1,6-bisphosphate  (cytosol)
   Genes: 1423815_._3_._peg_._801

146. CTP:D-fructose-6-phosphate 1-phosphotransferase, EC 2.7.1.11
   CTP + D-fructose-6-phosphate <=> H+ + CDP + D-fructose-1,6-bisphosphate  (cytosol)
   Genes: 1423815_._3_._peg_._1633

147. D-mannose-6-phosphate aldose-ketose-isomerase, EC 5.3.1.8
   D-mannose-6-phosphate <=> D-fructose-6-phosphate  (cytosol)
   Genes: 1423815_._3_._peg_._1784

148. D-glucose-6-phosphate aldose-ketose-isomerase, EC 5.3.1.9
   D-glucose-6-phosphate <=> D-fructose-6-phosphate  (cytosol)
   Genes: 1423815_._3_._peg_._1037

149. Maltodextrin glucosidase (maltoheptaose)
   H2O + Maltoheptaose <=> D-Glucose + Maltohexaose  (cytosol)
   Genes: 1423815_._3_._peg_._1606

150. beta-glucosidase (methyl-alpha-D-glucoside), EC 3.2.1.21
   H2O + alpha-Methyl-D-glucoside <=> D-Glucose + Methanol  (cytosol)
   Genes: 1423815_._3_._peg_._1046

151. beta-glucosidase, EC 3.2.1.21
   H2O + beta-Methylglucoside <=> D-Glucose + Methanol  (cytosol)
   Genes: 1423815_._3_._peg_._1046

152. ATP:nucleoside-phosphate phosphotransferase, EC 2.7.4.4
   ATP + Nucleoside phosphate <=> ADP + NDP  (cytosol)
   Genes: 1423815_._3_._peg_._80

153. myristoyl-lipoteichoic acid synthesis (n=24), unlinked, D-alanine substituted
   24 ATP + 24 D-Alanine + Myristoyllipoteichoic acid (n=24), linked, unsubstituted => 24 PPi + 24 AMP + 50 H+ + Myristoyllipoteichoic acid (n=24), linked, D-alanine substituted  (cytosol)
   Genes: 1423815_._3_._peg_._610

154. L-Serine hydro-lyase (adding homocysteine), EC 4.2.1.22
   L-Serine + Homocysteine <=> H2O + Cystathionine  (cytosol)
   Genes: 1423815_._3_._peg_._1894 or 1423815_._3_._peg_._1894

155. CDP-diacylglycerol synthetase (n-C14:1), EC 2.7.7.41
   CTP + 1,2-ditetradec-7-enoyl-sn-glycerol 3-phosphate <=> PPi + H+ + CDP-1,2-ditetradec-7-enoylglycerol  (cytosol)
   Genes: 1423815_._3_._peg_._127

156. O3-acetyl-L-serine:thiosulfate 2-amino-2-carboxyethyltransferase (reducing, L-cysteine-forming), EC 2.5.1.47, 2.5.1.49
   H2S2O3 + O-Acetyl-L-serine + trdrd => Acetate + H+ + Sulfite + L-Cysteine + trdox  (cytosol)
   Genes: 1423815_._3_._peg_._455

157. biotin-carboxyl-carrier-protein:carbon-dioxide ligase (ADP-forming), EC 6.3.4.14
   ATP + H2CO3 + Holo-[carboxylase] <=> ADP + Phosphate + H+ + Carboxybiotin-carboxyl-carrier protein  (cytosol)
   Genes: 1423815_._3_._peg_._2362 and 1423815_._3_._peg_._2363

158. NADH dehydrogenase (menaquinone-8 & 0 protons), EC 1.6.5.3
   NADH + H+ + Menaquinone 8 => NAD + Menaquinol 8  (cytosol)
   Genes: 1423815_._3_._peg_._2103

159. quinone reductase, EC 1.6.5.2, 1.6.5.3
   NADH + H+ + 2-Demethylmenaquinone 8 => NAD + 2-Demethylmenaquinol 8  (cytosol)
   Genes: 1423815_._3_._peg_._2103

160. rxn02687, EC 1.1.1.379, 1.2.1.-
   NAD + (R)-Mandelate <=> NADH + H+ + Benzoylformate  (cytosol)
   Genes: 1423815_._3_._peg_._393

161. ATP:sedoheptulose 1-phosphotransferase, EC 2.7.1.3
   ATP + Volemulose <=> ADP + Sedoheptulose 1-phosphate  (cytosol)
   Genes: 1423815_._3_._peg_._2376

162. reduced-riboflavin:NAD+ oxidoreductase, EC 1.5.1.30, 1.5.1.41
   NADH + 2 H+ + Riboflavin <=> NAD + Reduced riboflavin  (cytosol)
   Genes: 1423815_._3_._peg_._73

163. 2-Acetolactate carboxy-lyase, EC 4.1.1.5
   H+ + ALCTT => CO2 + ACTN  (cytosol)
   Genes: 1423815_._3_._peg_._641

164. NAD kinase (dTTP), EC 2.7.1.23
   NAD + TTP <=> NADP + H+ + dTDP  (cytosol)
   Genes: 1423815_._3_._peg_._722

165. methionyl aminopeptidase
   H2O + gly-pro-L => Glycine + L-Proline  (cytosol)
   Genes: (1423815_._3_._peg_._2131 or 1423815_._3_._peg_._427) or (1423815_._3_._peg_._1259 or 1423815_._3_._peg_._616)

166. FACOAL150(anteiso), EC 6.2.1.3
   ATP + CoA + fa4 => PPi + AMP + fa4coa  (cytosol)
   Genes: 1423815_._3_._peg_._1210 or 1423815_._3_._peg_._1215

167. isotetradecanoyl-phosphatidate cytidylyltransferase, EC 2.7.7.41
   CTP + 1,2-diisotetradecanoyl-sn-glycerol 3-phosphate <=> PPi + H+ + CDP-1,2-diisotetradecanoylglycerol  (cytosol)
   Genes: 1423815_._3_._peg_._127

168. lactate oxidation, EC 1.1.2.3
   L-Lactate + Ubiquinone-8 => Pyruvate + Ubiquinol-8  (cytosol)
   Genes: 1423815_._3_._peg_._1980 or 1423815_._3_._peg_._691 or 1423815_._3_._peg_._772

169. 2-Acetolactate pyruvate-lyase (carboxylating), EC 2.2.1.6
   TPP + ALCTT <=> Pyruvate + 2-Hydroxyethyl-ThPP  (cytosol)
   Genes: 1423815_._3_._peg_._2026 or 1423815_._3_._peg_._640

170. (S)-2-Aceto-2-hydroxybutanoate pyruvate-lyase (carboxylating), EC 2.2.1.6
   2-Oxobutyrate + 2-Hydroxyethyl-ThPP <=> TPP + 2-Aceto-2-hydroxybutanoate  (cytosol)
   Genes: 1423815_._3_._peg_._2026

171. Biuret amidohydrolase, EC 3.5.1.84
   H2O + H+ + Biuret <=> CO2 + NH3 + Urea  (cytosol)
   Genes: 1423815_._3_._peg_._1454 or 1423815_._3_._peg_._635

172. isopentadecanoyl-lipoteichoic acid synthesis (n=24), unlinked, D-alanine substituted
   24 ATP + 24 D-Alanine + Isopentadecanoyllipoteichoic acid (n=24), linked, unsubstituted => 24 PPi + 24 AMP + 48 H+ + Isopentadecanoyllipoteichoic acid (n=24), linked, D-alanine substituted  (cytosol)
   Genes: 1423815_._3_._peg_._610

173. Undecaprenyl-diphospho-N-acetylmuramoyl-(N-acetylglucosamine)-, EC 6.3.1.2
   ATP + NH3 + Undecaprenyl-diphospho-N-acetylmuramoyl-(N-acetylglucosamine)-L-alanyl-D-glutamyl-L-lysyl-D-alanyl-D-alanine => ADP + Phosphate + H+ + Undecaprenyl-diphospho-N-acetylmuramoyl-(N-acetylglucosamine)-L-alanyl-D-glutaminyl-L-lysyl-D-alanyl-D-alanine  (cytosol)
   Genes: 1423815_._3_._peg_._352

174. guanylate kinase (GMP:dATP)
   H+ + dATP + GMP <=> GDP + dADP  (cytosol)
   Genes: 1423815_._3_._peg_._80

175. rxn03282, EC 1.1.1.1
   NAD + 5beta-Cholestane-3alpha,7alpha,26-triol <=> NADH + H+ + 3alpha,7alpha-Dihydroxy-5beta-cholestan-26-al  (cytosol)
   Genes: 1423815_._3_._peg_._1372 or 1423815_._3_._peg_._1681 or 1423815_._3_._peg_._1792 or 1423815_._3_._peg_._1939 or 1423815_._3_._peg_._291

176. Isomaltose 6-alpha-D-glucanohydrolase, EC 3.2.1.10
   H2O + Brachiose => 2 D-Glucose  (cytosol)
   Genes: 1423815_._3_._peg_._1606

177. RNA transcription
   => RNA transcription  (cytosol)
   Genes: 1423815_._3_._peg_._1165 and 1423815_._3_._peg_._1199 and 1423815_._3_._peg_._1200 and 1423815_._3_._peg_._132 and 1423815_._3_._peg_._1942 and 1423815_._3_._peg_._1943 and 1423815_._3_._peg_._205 and 1423815_._3_._peg_._2156 and 1423815_._3_._peg_._96

178. 3-Phospho-D-erythronate hydro-lyase, EC 4.2.1.11
   3-Phospho-D-erythronate <=> H2O + Phosphoenol-4-deoxy-3-tetrulosonate  (cytosol)
   Genes: 1423815_._3_._peg_._59

179. Lysophospholipase L1 (2-acylglycerophosphotidate, n-C14:1) (periplasm), EC 3.1.1.5
   H2O + 1-tetradec-7-enoyl-sn-glycerol 3-phosphate => 2 H+ + Glycerol-3-phosphate + tetradecenoate  (cytosol)
   Genes: 1423815_._3_._peg_._1390

180. N-Methylhexanamide amidohydrolase, EC 3.5.1.39
   H2O + N-Methylhexanamide <=> Methanamine + Hexanoate  (cytosol)
   Genes: 1423815_._3_._peg_._707

181. CDP-diacylglycerol synthetase (n-C12:0), EC 2.7.7.41
   CTP + 1,2-didodecanoyl-sn-glycerol 3-phosphate <=> PPi + H+ + CDP-1,2-didodecanoylglycerol  (cytosol)
   Genes: 1423815_._3_._peg_._127

182. alpha-D-Hexose 1-phosphate 1,6-phosphomutase, EC 5.4.2.2
   alpha-D-Hexose 1-phosphate <=> alpha-D-Hexose 6-phosphate  (cytosol)
   Genes: 1423815_._3_._peg_._160

183. isotetradecanoyl-lipoteichoic acid synthesis (n=24), unlinked, D-alanine substituted
   24 ATP + 24 D-Alanine + Isotetradecanoyllipoteichoic acid (n=24), linked, unsubstituted => 24 PPi + 24 AMP + 48 H+ + Isotetradecanoyllipoteichoic acid (n=24), linked, D-alanine substituted  (cytosol)
   Genes: 1423815_._3_._peg_._610

184. aminopeptidase, EC 3.4.13.18
   H2O + Ala-Leu => L-Alanine + L-Leucine  (cytosol)
   Genes: (1423815_._3_._peg_._2131 or 1423815_._3_._peg_._427) or (1423815_._3_._peg_._1259 or 1423815_._3_._peg_._616)

185. Secondary_alcohol:NAD+ oxidoreductase, EC 1.1.1.1
   NAD + Secondary alcohol <=> NADH + H+ + Ketone  (cytosol)
   Genes: 1423815_._3_._peg_._1372 or 1423815_._3_._peg_._1681 or 1423815_._3_._peg_._1792 or 1423815_._3_._peg_._1939 or 1423815_._3_._peg_._291

186. myristoyl-lipoteichoic acid synthesis (n=24), linked, glucose substituted, EC 2.4.1.52
   24 UDP-glucose + Myristoyllipoteichoic acid (n=24), linked, unsubstituted <=> 24 UDP + Myristoyllipoteichoic acid (n=24), linked, glucose substituted  (cytosol)
   Genes: 1423815_._3_._peg_._790

187. FACOAL170(anteiso), EC 6.2.1.3
   ATP + CoA + fa12 => PPi + AMP + fa12coa  (cytosol)
   Genes: 1423815_._3_._peg_._1210 or 1423815_._3_._peg_._1215

188. Protein biosynthesis
   => Protein biosynthesis  (cytosol)
   Genes: (1423815_._3_._peg_._1178 or 1423815_._3_._peg_._617) and 1423815_._3_._peg_._101 and 1423815_._3_._peg_._104 and 1423815_._3_._peg_._1090 and 1423815_._3_._peg_._1158 and 1423815_._3_._peg_._1159 and 1423815_._3_._peg_._1164 and 1423815_._3_._peg_._1166 and 1423815_._3_._peg_._1167 and 1423815_._3_._peg_._1168 and 1423815_._3_._peg_._1172 and 1423815_._3_._peg_._1173 and 1423815_._3_._peg_._1174 and 1423815_._3_._peg_._1175 and 1423815_._3_._peg_._1176 and 1423815_._3_._peg_._1177 and 1423815_._3_._peg_._1179 and 1423815_._3_._peg_._1180 and 1423815_._3_._peg_._1181 and 1423815_._3_._peg_._1182 and 1423815_._3_._peg_._1183 and 1423815_._3_._peg_._1184 and 1423815_._3_._peg_._1185 and 1423815_._3_._peg_._1186 and 1423815_._3_._peg_._1187 and 1423815_._3_._peg_._1188 and 1423815_._3_._peg_._1189 and 1423815_._3_._peg_._1190 and 1423815_._3_._peg_._1191 and 1423815_._3_._peg_._1192 and 1423815_._3_._peg_._1195 and 1423815_._3_._peg_._1196 and 1423815_._3_._peg_._122 and 1423815_._3_._peg_._1379 and 1423815_._3_._peg_._1421 and 1423815_._3_._peg_._1434 and 1423815_._3_._peg_._1436 and 1423815_._3_._peg_._1483 and 1423815_._3_._peg_._1507 and 1423815_._3_._peg_._1511 and 1423815_._3_._peg_._1547 and 1423815_._3_._peg_._1588 and 1423815_._3_._peg_._1641 and 1423815_._3_._peg_._1787 and 1423815_._3_._peg_._189 and 1423815_._3_._peg_._190 and 1423815_._3_._peg_._196 and 1423815_._3_._peg_._2 and 1423815_._3_._peg_._202 and 1423815_._3_._peg_._203 and 1423815_._3_._peg_._2127 and 1423815_._3_._peg_._2157 and 1423815_._3_._peg_._2164 and 1423815_._3_._peg_._2166 and 1423815_._3_._peg_._27 and 1423815_._3_._peg_._31 and 1423815_._3_._peg_._32 and 1423815_._3_._peg_._385 and 1423815_._3_._peg_._48 and 1423815_._3_._peg_._49 and 1423815_._3_._peg_._569 and 1423815_._3_._peg_._570 and 1423815_._3_._peg_._577 and 1423815_._3_._peg_._578 and 1423815_._3_._peg_._667 and 1423815_._3_._peg_._67 and 1423815_._3_._peg_._69 and 1423815_._3_._peg_._698 and 1423815_._3_._peg_._703 and 1423815_._3_._peg_._811 and 1423815_._3_._peg_._812 and 1423815_._3_._peg_._83 and 1423815_._3_._peg_._90

189. CDP-diacylglycerol synthetase (n-C16:1), EC 2.7.7.41
   CTP + 1,2-dihexadec-9-enoyl-sn-glycerol 3-phosphate <=> PPi + H+ + CDP-1,2-dihexadec-9-enoylglycerol  (cytosol)
   Genes: 1423815_._3_._peg_._127

190. rxn06752, EC 3.2.1.18
   H2O + GM2 <=> Neu5Ac + GA2  (cytosol)
   Genes: 1423815_._3_._peg_._1046

191. rxn06394, EC 3.2.1.18
   Neu5Ac + LacCer <=> H2O + GM3  (cytosol)
   Genes: 1423815_._3_._peg_._1046

192. rxn03467, EC 3.2.1.18
   H2O + GT1b <=> Neu5Ac + GD1b  (cytosol)
   Genes: 1423815_._3_._peg_._1046

193. rxn06760, EC 3.2.1.18
   Neu5Ac + GM1 <=> H2O + GD1a  (cytosol)
   Genes: 1423815_._3_._peg_._1046

194. rxn03185, EC 2.4.99.8
   CMP-N-acetylneuraminate + GD1a <=> CMP + H+ + GT1b  (cytosol)
   Genes: 1423815_._3_._peg_._76

195. rxn06759, EC 2.4.99.8
   CMP-N-acetylneuraminate + GM1 <=> CMP + H+ + GD1b  (cytosol)
   Genes: 1423815_._3_._peg_._76

196. anteisopentadecanoyl-phosphatidate cytidylyltransferase, EC 2.7.7.41
   CTP + 1,2-dianteisopentadecanoyl-sn-glycerol 3-phosphate <=> PPi + H+ + CDP-1,2-dianteisopentadecanoylglycerol  (cytosol)
   Genes: 1423815_._3_._peg_._127

197. Lysophospholipase L2 (2-acylglycerophosphoglycerol, n-C14:1), EC 3.1.1.5
   H2O + 2-Acyl-sn-glycero-3-phosphoglycerol tetradec-7-enoyl => H+ + Glycerophosphoglycerol + tetradecenoate  (cytosol)
   Genes: 1423815_._3_._peg_._1390

198. palmitoyl-lipoteichoic acid synthesis (n=24), unlinked, D-alanine substituted
   24 ATP + 24 D-Alanine + Palmitoyllipoteichoic acid (n=24), linked, unsubstituted => 24 PPi + 24 AMP + 48 H+ + Palmitoyllipoteichoic acid (n=24), linked, D-alanine substituted  (cytosol)
   Genes: 1423815_._3_._peg_._610

199. isohexadecanoyl-lipoteichoic acid synthesis (n=24), unlinked, D-alanine substituted
   24 ATP + 24 D-Alanine + Isohexadecanoyllipoteichoic acid (n=24), linked, unsubstituted => 24 PPi + 24 AMP + 48 H+ + Isohexadecanoyllipoteichoic acid (n=24), linked, D-alanine substituted  (cytosol)
   Genes: 1423815_._3_._peg_._610

200. Maltodextrin glucosidase (dextrin)
   5 H2O + Dextrin => 6 D-Glucose  (cytosol)
   Genes: 1423815_._3_._peg_._1606

201. anteisopentadecanoyl-lipoteichoic acid synthesis (n=24), linked, glucose substituted, EC 2.4.1.52
   24 UDP-glucose + Anteisopentadecanoyllipoteichoic acid (n=24), linked, unsubstituted <=> 24 UDP + Anteisopentadecanoyllipoteichoic acid (n=24), linked, glucose substituted  (cytosol)
   Genes: 1423815_._3_._peg_._790

202. UDPglucosamine 4-epimerase, EC 5.1.3.16
   UDP-glucosamine <=> UDP-galactosamine  (cytosol)
   Genes: 1423815_._3_._peg_._1309 or 1423815_._3_._peg_._2373

203. Arbutin 6-phosphate glucohydrolase, EC 3.2.1.86
   H2O + Arbutin-6P <=> D-glucose-6-phosphate + Quinol  (cytosol)
   Genes: 1423815_._3_._peg_._261

204. trehalose 6-phosphate:phosphate b-D-glucosyltransferase, EC 2.4.1.216
   Phosphate + Trehalose 6-phosphate <=> D-glucose-6-phosphate + beta-D-Glucose 1-phosphate  (cytosol)
   Genes: 1423815_._3_._peg_._967

205. Nitrous-oxide:(acceptor) oxidoreductase (NO-forming), EC 1.7.99.7
   Quinol + 2 NO <=> H2O + Chinone + Nitrous oxide  (cytosol)
   Genes: 1423815_._3_._peg_._604

206. 6-phospho-beta-glucosidase
   H2O + Salicin-6P => D-glucose-6-phosphate + Saligenin  (cytosol)
   Genes: 1423815_._3_._peg_._261

207. ATP:erythritol 4-phosphotransferase, EC 2.7.1.27
   ATP + Phycite <=> ADP + D-Erythritol 4-phosphate  (cytosol)
   Genes: 1423815_._3_._peg_._1618 or 1423815_._3_._peg_._1620

208. rxn04132
   H2O + 5-Hydroxyisourate => CO2 + H+ + (R)-Allantoin  (cytosol)

209. L-Lactate dehydrogenase (menaquinone), EC 1.1.2.3
   L-Lactate + Menaquinone 8 => Pyruvate + Menaquinol 8  (cytosol)
   Genes: 1423815_._3_._peg_._1980 or 1423815_._3_._peg_._691 or 1423815_._3_._peg_._772

210. anteisopentadecanoyl-lipoteichoic acid synthesis (n=24), unlinked, D-alanine substituted
   24 ATP + 24 D-Alanine + Anteisopentadecanoyllipoteichoic acid (n=24), linked, unsubstituted => 24 PPi + 24 AMP + 47 H+ + Anteisopentadecanoyllipoteichoic acid (n=24), linked, D-alanine substituted  (cytosol)
   Genes: 1423815_._3_._peg_._610

211. Lysophospholipase L2 (2-acylglycerophosphoethanolamine, n-C14:1), EC 3.1.1.5
   H2O + 2-Acyl-sn-glycero-3-phosphoethanolamine tetradec-7-enoyl => H+ + Glycerophosphoethanolamine + tetradecenoate  (cytosol)
   Genes: 1423815_._3_._peg_._1390

212. ATP:protein-L-histidine N(pi)-phosphotransferase, EC 2.7.13.1
   ATP + Protein histidine <=> ADP + H+ + Protein N-pros-phosphohistidine  (cytosol)
   Genes: 1423815_._3_._peg_._1010 or 1423815_._3_._peg_._1685 or 1423815_._3_._peg_._2094

213. L-Serine hydro-lyase (adding homocysteine), EC 4.2.1.22
   L-Serine + Selenohomocysteine <=> H2O + Selenocystathionine  (cytosol)
   Genes: 1423815_._3_._peg_._1894

214. FACOAL140(ISO), EC 6.2.1.3
   ATP + CoA + fa1 => PPi + AMP + fa1coa  (cytosol)
   Genes: 1423815_._3_._peg_._1210 or 1423815_._3_._peg_._1215

215. isotetradecanoyl-lipoteichoic acid synthesis (n=24), linked, glucose substituted, EC 2.4.1.52
   24 UDP-glucose + Isotetradecanoyllipoteichoic acid (n=24), linked, unsubstituted <=> 24 UDP + Isotetradecanoyllipoteichoic acid (n=24), linked, glucose substituted  (cytosol)
   Genes: 1423815_._3_._peg_._790

216. CDP-diacylglycerol synthetase (n-C18:1), EC 2.7.7.41
   CTP + 1,2-dioctadec-11-enoyl-sn-glycerol 3-phosphate <=> PPi + H+ + CDP-1,2-dioctadec-11-enoylglycerol  (cytosol)
   Genes: 1423815_._3_._peg_._127

217. rxn06750, EC 2.4.99.8
   CMP-N-acetylneuraminate + GM2 <=> CMP + H+ + GD2  (cytosol)
   Genes: 1423815_._3_._peg_._76

218. malonate carboxy-lyase (biotin-independent/biotin-dependent), EC 4.1.1.88, 4.1.1.89
   H+ + Malonate => CO2 + Acetate  (cytosol)
   Genes: 1423815_._3_._peg_._1737 and 1423815_._3_._peg_._1737 and 1423815_._3_._peg_._1740

219. CDP-diacylglycerol synthetase (n-C16:0), EC 2.7.7.41
   CTP + 1,2-dihexadecanoyl-sn-glycerol 3-phosphate <=> PPi + H+ + CDP-1,2-dihexadecanoylglycerol  (cytosol)
   Genes: 1423815_._3_._peg_._127

220. [Protein]-L-serine epimerase, EC 5.1.1.16
   Protein serine <=> [Protein]-D-serine  (cytosol)
   Genes: 1423815_._3_._peg_._1099

221. FACOAL170(ISO), EC 6.2.1.3
   ATP + CoA + fa11 => PPi + AMP + fa11coa  (cytosol)
   Genes: 1423815_._3_._peg_._1210 or 1423815_._3_._peg_._1215

222. CMP-N-acetylneuraminate:alpha-N-acetylneuraminyl-2,3-beta-D-galactoside alpha-2,8-N-acetylneuraminyltransferase, EC 2.4.99.8
   CMP-N-acetylneuraminate + alpha-N-Acetylneuraminyl-2,3-beta-D-galactosyl-R <=> CMP + H+ + alpha-N-Acetylneuraminyl-2,8-alpha-N-acetylneuraminyl-2,3-beta-D- galactosyl-R  (cytosol)
   Genes: 1423815_._3_._peg_._76

223. Lysophospholipase L1 (2-acylglycerophosphoethanolamine, n-C18:0) (periplasm), EC 3.1.1.5
   H2O + H+ + L-2-Lysophosphatidylethanolamine => Glycerophosphoethanolamine + ocdca  (cytosol)
   Genes: 1423815_._3_._peg_._1390

224. isohexadecanoyl-lipoteichoic acid synthesis (n=24), linked, glucose substituted, EC 2.4.1.52
   24 UDP-glucose + Isohexadecanoyllipoteichoic acid (n=24), linked, unsubstituted <=> 24 UDP + Isohexadecanoyllipoteichoic acid (n=24), linked, glucose substituted  (cytosol)
   Genes: 1423815_._3_._peg_._790

225. Lysolecithin 2,3-acylmutase, EC 5.4.1.1
   3-Lysolecithin <=> 2-Lysolecithin  (cytosol)
   Genes: 1423815_._3_._peg_._1697 or 1423815_._3_._peg_._1754

226. FACOAL150(ISO), EC 6.2.1.3
   ATP + CoA + fa3 => PPi + AMP + fa3coa  (cytosol)
   Genes: 1423815_._3_._peg_._1210 or 1423815_._3_._peg_._1215

227. CoA,glutathione:NADP+ oxidoreductase (disulfide-forming), EC 1.8.1.10
   NADP + CoA + GSH <=> NADPH + CoA-glutathione  (cytosol)
   Genes: 1423815_._3_._peg_._2150

228. isopentadecanoyl-phosphatidate cytidylyltransferase, EC 2.7.7.41
   CTP + 1,2-diisopentadecanoyl-sn-glycerol 3-phosphate <=> PPi + H+ + CDP-1,2-diisopentadecanoylglycerol  (cytosol)
   Genes: 1423815_._3_._peg_._127

229. 3-Hydroxy-2-methylpropanoate:NAD+ oxidoreductase, EC 1.1.1.31
   NAD + 3-Hydroxyisobutyrate <=> NADH + H+ + 3-Oxo-2-methylpropanoate  (cytosol)
   Genes: 1423815_._3_._peg_._1047

230. Dihydrolipoamide:NAD+ oxidoreductase, EC 1.8.1.4
   NAD + Dihydrolipoamide <=> NADH + H+ + Lipoamide  (cytosol)
   Genes: 1423815_._3_._peg_._1449 or (1423815_._3_._peg_._1929 or 1423815_._3_._peg_._1932)

231. 2-oxoglutarate:[dihydrolipoyllysine-residue succinyltransferase]-lipoyllysine 2-oxidoreductase (decarboxylating, acceptor-succinylating), EC 1.2.4.2
   2-Oxoglutarate + H+ + Lipoamide <=> CO2 + S-Succinyldihydrolipoamide  (cytosol)
   Genes: 1423815_._3_._peg_._2191

232. Lysophospholipase L2 (2-acylglycerophosphotidate, n-C14:1), EC 3.1.1.5
   H2O + 2-tetradec-7-enoyl-sn-glycerol 3-phosphate => 2 H+ + Glycerol-3-phosphate + tetradecenoate  (cytosol)
   Genes: 1423815_._3_._peg_._1390

233. 6-phospho-beta-D-glucosyl-(1->4)-D-glucose 6-phosphoglucohydrolase, EC 3.2.1.86
   H2O + cellobiose 6-phoshate => D-Glucose + D-glucose-6-phosphate  (cytosol)
   Genes: 1423815_._3_._peg_._261 or 1423815_._3_._peg_._261

234. Undecaprenyl-diphospho-N-acetylmuramoyl-(N-acetylglucosamine)-, EC 6.3.1.2
   ATP + NH3 + Undecaprenyl-diphospho-N-acetylmuramoyl--N-acetylglucosamine-L-ala-D-glu-meso-2-6-diaminopimeloyl-D-ala-D-ala => ADP + Phosphate + H+ + Undecaprenyl-diphospho-N-acetylmuramoyl-(N-acetylglucosamine)-L-alanyl-D-glutaminyl-meso-2,6-diaminopimeloyl-D-alanyl-D-alanine  (cytosol)
   Genes: 1423815_._3_._peg_._352

235. adenylate kinase (Inorganic triphosphate)
   AMP + Triphosphate <=> ADP + PPi  (cytosol)
   Genes: 1423815_._3_._peg_._1170

236. rxn04133
   H2O + 5-Hydroxyisourate => CO2 + H+ + Allantoin  (cytosol)

237. hydrogen peroxide reductase (thioredoxin), EC 1.11.1.-
   H2O2 + trdrd => 2 H2O + trdox  (cytosol)
   Genes: Thioredoxin or Thioredoxin

238. CDP-diacylglycerol synthetase (n-C14:0), EC 2.7.7.41
   CTP + 1,2-ditetradecanoyl-sn-glycerol 3-phosphate <=> PPi + H+ + CDP-1,2-ditetradecanoylglycerol  (cytosol)
   Genes: 1423815_._3_._peg_._127

239. 2-dehydropantoate formaldehyde-lyase (3-methyl-2-oxobutanoate-forming), EC 2.1.2.11, 4.1.2.12
   2-Dehydropantoate <=> Formaldehyde + 3-Methyl-2-oxobutanoate  (cytosol)
   Genes: 1423815_._3_._peg_._117

240. formaldehyde:NAD+ oxidoreductase (mycothiol-formylating), EC 1.2.1.-, 1.2.1.66
   NAD + Formaldehyde + Mycothiol <=> NADH + H+ + S-Formylmycothiol  (cytosol)
   Genes: 1423815_._3_._peg_._393

241. rxn11584, EC 3.1.8.1
   H2O + Aryl dialkyl phosphate <=> H+ + Phenol + Dialkyl phosphate  (cytosol)
   Genes: 1423815_._3_._peg_._543

242. phospho-L-threonine phosphatase (periplasmic)
   H2O + L-Threonine phosphate => Phosphate + L-Threonine  (cytosol)

243. Adenosine 3',5'-bisphosphate 3'-phosphohydrolase, EC 3.1.3.7
   H2O + Adenosine 3-5-bisphosphate => Phosphate + AMP  (cytosol)

244. 2-octaprenyl-6-methoxyphenol hydroxylase
   O2 + 2-Octaprenyl-6-methoxyphenol => H2O + 2-Octaprenyl-6-methoxy-1,4-benzoquinone  (cytosol)

245. 2-octaprenylphenol hydroxylase
   O2 + 2 2-Octaprenylphenol => 2 2-Octaprenyl-6-hydroxyphenol  (cytosol)

246. CDP-glycerol:poly(glycerophosphate) glycerophosphotransferase, EC 2.7.8.12
   45 CDPglycerol + N-Acetyl-beta-D-mannosaminyl-1,4-N-acetyl-D- glucosaminyldiphosphoundecaprenol => 45 CMP + 45 H+ + Prenol-45n teichoic acid  (cytosol)

247. Poly(glycerol-phosphate) alpha-glucosyltransferase, EC 2.4.1.52
   45 UDP-glucose + Prenol-45n teichoic acid <=> 45 UDP + Prenol-45n teichoic acid-glucose substituted  (cytosol)
   Genes: 1423815_._3_._peg_._790

248. D-alanine-poly(phosphoribitol) ligase, EC 6.1.1.13
   45 ATP + 45 D-Alanine + Prenol-45n teichoic acid => 45 PPi + 45 AMP + 90 H+ + Prenol-45n teichoic acid-alanine substituted  (cytosol)
   Genes: 1423815_._3_._peg_._610 and 1423815_._3_._peg_._613 and 1423815_._3_._peg_._614

249. cob(II)yrinic acid a,c-diamide reductase
   NAD + H+ + 2 Cob(I)yrinate diamide => NADH + 2 Cob(II)yrinate diamide  (cytosol)

250. trans-hexaprenyltranstransferase, EC 2.5.1.-, 2.5.1.30
   Isopentenyldiphosphate + all-trans-Hexaprenyl diphosphate => PPi + H+ + all-trans-Heptaprenyl diphosphate  (cytosol)

251. rxn12008, EC 2.5.1.-
   Isopentenyldiphosphate + all-trans-Heptaprenyl diphosphate => PPi + H+ + Farnesylfarnesylgeraniol  (cytosol)

252. TECA4S
   H2O + 30 UDP-glucose + 30 UDP-N-acetyl-D-galactosamine => 30 UDP + 30 H+ + 30 UMP + tcam  (cytosol)

253. Methyltransferase, EC 2.1.1.-
   S-Adenosyl-L-methionine + Tetrahydropteroyltri-L-glutamate => S-Adenosyl-homocysteine + H+ + 5-Methyltetrahydropteroyltri-L-glutamate  (cytosol)
   Genes: 1423815_._3_._peg_._1806 or 1423815_._3_._peg_._1807 or 1423815_._3_._peg_._2147 or 1423815_._3_._peg_._2148 or 1423815_._3_._peg_._649

254. S-Adenosyl-L-methionine:unsaturated-phospholipid methyltransferase (methenylating), EC 2.1.1.16
   S-Adenosyl-L-methionine + Phospholipid olefinic fatty acid <=> S-Adenosyl-homocysteine + H+ + Phospholipid methylene fatty acid  (cytosol)
   Genes: 1423815_._3_._peg_._1996

255. precorrin-5 C1-methyltransferase, EC 2.1.1.-
   S-Adenosyl-homocysteine + H+ + Acetaldehyde + Cobalt-precorrin 6 => H2O + S-Adenosyl-L-methionine + Cobalt-precorrin 5  (cytosol)

256. Cobalt-precorrin-2 C(20)-methyltransferase, EC 2.1.1.151
   S-Adenosyl-homocysteine + Cobalt-precorrin 3 => S-Adenosyl-L-methionine + 2 H+ + Cobalt-precorrin 2  (cytosol)

257. S-adenosylmethione:2-demthylmenaquinone methyltransferase (menaquinone 7)
   S-Adenosyl-homocysteine + H+ + Menaquinone 7 => S-Adenosyl-L-methionine + 2dmmq7  (cytosol)

258. 1,4-dihydroxy-2-naphthoate octaprenyltransferase
   NADH + CO2 + PPi + H+ + 2dmmq7 => NAD + 1-4-Dihydroxy-2-naphthoate + all-trans-Heptaprenyl diphosphate  (cytosol)

259. precorrin-6Y C5,15-methyltransferase (decarboxylating), EC 2.1.1.132
   CO2 + 2 S-Adenosyl-homocysteine + H+ + Cobalt-precorrin 8 => 2 S-Adenosyl-L-methionine + Cobalt-precorrin 6B  (cytosol)

260. 4-methyl-3-hydroxy-hexanoyl-ACP hydro-lyase, EC 4.2.1.0
   4-methyl-3-hydroxy-hexanoyl-ACP => H2O + 4-methyl-trans-hex-2-enoyl-ACP  (cytosol)

261. 4-methyl-trans-hex-2-enoyl-ACP:NAD+ oxidoreductase (A-specific), EC 1.3.1.0
   NADH + H+ + 4-methyl-trans-hex-2-enoyl-ACP => NAD + 4-methyl-hexanoyl-ACP  (cytosol)

262. 4-methyl-hexanoyl-ACP:malonyl-[acyl-carrier-protein] C-acyltransferase (decarboxylating), EC 2.3.1.0
   Malonyl-acyl-carrierprotein- + 4-methyl-hexanoyl-ACP => CO2 + ACP + 6-methyl-3-oxo-octanoyl-ACP  (cytosol)

263. 2-methylbutanoyl-CoA:[acyl-carrier-protein] transferase, EC 2.3.1.0
   2-Methylbutyryl-CoA + ACP => CoA + H+ + 2-methylbutyryl-ACP  (cytosol)

264. 4-methyl-3-oxo-hexanoyl-ACP:malonyl-[acyl-carrier-protein] C-acyltransferase (decarboxylating), EC 2.3.1.0
   Malonyl-acyl-carrierprotein- + 2-methylbutyryl-ACP => CO2 + ACP + 4-methyl-3-oxo-hexanoyl-ACP  (cytosol)

265. Fatty acid biosynthesis (n-C18:0)
   8 H2O + 16 NADP + 7 CO2 + 7 ACP + Octadecanoyl-ACP => 16 NADPH + 15 H+ + Acetoacetyl-ACP + 7 Malonyl-acyl-carrierprotein-  (cytosol)

266. 3-methylbutanoyl-ACP:malonyl-[acyl-carrier-protein] C-acyltransferase (decarboxylating), EC 2.3.1.0
   Malonyl-acyl-carrierprotein- + isovaleryl-ACP => CO2 + ACP + 5-methyl-3-oxo-hexanoyl-ACP  (cytosol)

267. 3-methylbutanoyl-CoA:[acyl-carrier-protein] transferase, EC 2.3.1.0
   Isovaleryl-CoA + ACP => CoA + H+ + isovaleryl-ACP  (cytosol)

268. 5-methyl-3-oxo-hexanoyl-ACP:NADP+ oxidoreductase, EC 1.1.1.0
   NADPH + H+ + 5-methyl-3-oxo-hexanoyl-ACP => NADP + 5-methyl-3-hydroxy-hexanoyl-ACP  (cytosol)

269. 5-methyl-3-hydroxy-hexanoyl-ACP hydro-lyase, EC 4.2.1.0
   5-methyl-3-hydroxy-hexanoyl-ACP => H2O + 5-methyl-trans-hex-2-enoyl-ACP  (cytosol)

270. 5-methyl-trans-hex-2-enoyl-ACP:NADP+ oxidoreductase (A-specific), EC 1.3.1.0
   NADPH + H+ + 5-methyl-trans-hex-2-enoyl-ACP => NADP + 5-methyl-hexanoyl-ACP  (cytosol)

271. 5-methyl-hexanoyl-ACP:malonyl-[acyl-carrier-protein] C-acyltransferase (decarboxylating), EC 2.3.1.0
   Malonyl-acyl-carrierprotein- + 5-methyl-hexanoyl-ACP => CO2 + ACP + 7-methyl-3-oxo-octanoyl-ACP  (cytosol)

272. 7-methyl-3-oxo-octanoyl-ACP:NADP+ oxidoreductase, EC 1.1.1.0
   NADPH + H+ + 7-methyl-3-oxo-octanoyl-ACP => NADP + 7-methyl-3-hydroxy-octanoyl-ACP  (cytosol)

273. 7-methyl-3-hydroxy-octanoyl-ACP hydro-lyase, EC 4.2.1.0
   7-methyl-3-hydroxy-octanoyl-ACP => H2O + 7-methyl-trans-oct-2-enoyl-ACP  (cytosol)

274. 7-methyl-trans-oct-2-enoyl-ACP:NADP+ oxidoreductase (A-specific), EC 1.3.1.0
   NADPH + H+ + 7-methyl-trans-oct-2-enoyl-ACP => NADP + 7-methyl-octanoyl-ACP  (cytosol)

275. 7-methyl-octanoyl-ACP:malonyl-[acyl-carrier-protein] C-acyltransferase (decarboxylating), EC 2.3.1.0
   Malonyl-acyl-carrierprotein- + 7-methyl-octanoyl-ACP => CO2 + ACP + 9-methyl-3-oxo-decanoyl-ACP  (cytosol)

276. 9-methyl-3-oxo-decanoyl-ACP:NADP+ oxidoreductase, EC 1.1.1.0
   NADPH + H+ + 9-methyl-3-oxo-decanoyl-ACP => NADP + 9-methyl-3-hydroxy-decanoyl-ACP  (cytosol)

277. 9-methyl-3-hydroxy-decanoyl-ACP hydro-lyase, EC 4.2.1.0
   9-methyl-3-hydroxy-decanoyl-ACP => H2O + 9-methyl-trans-dec-2-enoyl-ACP  (cytosol)

278. 9-methyl-trans-dec-2-enoyl-ACP:NAD+ oxidoreductase (A-specific), EC 1.3.1.0
   NADH + H+ + 9-methyl-trans-dec-2-enoyl-ACP => NAD + 9-methyl-decanoyl-ACP  (cytosol)

279. 9-methyl-decanoyl-ACP:malonyl-[acyl-carrier-protein] C-acyltransferase (decarboxylating), EC 2.3.1.0
   Malonyl-acyl-carrierprotein- + 9-methyl-decanoyl-ACP => CO2 + ACP + 11-methyl-3-oxo-dodecanoyl-ACP  (cytosol)

280. 11-methyl-3-oxo-dodecanoyl-ACP:NADP+ oxidoreductase, EC 1.1.1.0
   NADPH + H+ + 11-methyl-3-oxo-dodecanoyl-ACP => NADP + 11-methyl-3-hydroxy-dodecanoyl-ACP  (cytosol)

281. 11-methyl-3-hydroxy-dodecanoyl-ACP hydro-lyase, EC 4.2.1.0
   11-methyl-3-hydroxy-dodecanoyl-ACP => H2O + 11-methyl-trans-dodec-2-enoyl-ACP  (cytosol)

282. 11-methyl-trans-dodec-2-enoyl-ACP:NAD+ oxidoreductase (A-specific), EC 1.3.1.0
   NADH + H+ + 11-methyl-trans-dodec-2-enoyl-ACP => NAD + 11-methyl-dodecanoyl-ACP  (cytosol)

283. 11-methyl-dodecanoyl-ACP:malonyl-[acyl-carrier-protein] C-acyltransferase (decarboxylating), EC 2.3.1.0
   Malonyl-acyl-carrierprotein- + 11-methyl-dodecanoyl-ACP => CO2 + ACP + 13-methyl-3-oxo-tetra-decanoyl-ACP  (cytosol)

284. 13-methyl-3-oxo-tetra-decanoyl-ACP:NADP+ oxidoreductase, EC 1.1.1.0
   NADPH + H+ + 13-methyl-3-oxo-tetra-decanoyl-ACP => NADP + 13-methyl-3-hydroxy-tetra-decanoyl-ACP  (cytosol)

285. 13-methyl-3-hydroxy-tetra-decanoyl-ACP hydro-lyase, EC 4.2.1.0
   13-methyl-3-hydroxy-tetra-decanoyl-ACP => H2O + 13-methyl-trans-tetra-dec-2-enoyl-ACP  (cytosol)

286. 13-methyl-trans-tetra-dec-2-enoyl-ACP:NAD+ oxidoreductase (A-specific), EC 1.3.1.0
   NADH + H+ + 13-methyl-trans-tetra-dec-2-enoyl-ACP => NAD + 13-methyl-tetra-decanoyl-ACP  (cytosol)

287. 13-methyl-tetra-decanoyl-ACP:malonyl-[acyl-carrier-protein] C-acyltransferase (decarboxylating), EC 2.3.1.0
   Malonyl-acyl-carrierprotein- + 13-methyl-tetra-decanoyl-ACP => CO2 + ACP + 15-methyl-3-oxo-hexa-decanoyl-ACP  (cytosol)

288. 15-methyl-3-oxo-hexa-decanoyl-ACP:NADP+ oxidoreductase, EC 1.1.1.0
   NADPH + H+ + 15-methyl-3-oxo-hexa-decanoyl-ACP => NADP + 15-methyl-3-hydroxy-hexa-decanoyl-ACP  (cytosol)

289. 15-methyl-3-hydroxy-hexa-decanoyl-ACP hydro-lyase, EC 4.2.1.0
   15-methyl-3-hydroxy-hexa-decanoyl-ACP => H2O + 15-methyl-trans-hexa-dec-2-enoyl-ACP  (cytosol)

290. 15-methyl-trans-hexa-dec-2-enoyl-ACP:NADP+ oxidoreductase (A-specific), EC 1.3.1.0
   NADPH + H+ + 15-methyl-trans-hexa-dec-2-enoyl-ACP => NADP + 15-methyl-hexa-decanoyl-ACP  (cytosol)

291. 15-methyl-hexa-decanoyl-ACP:[acyl-carrier-protein] transferase, EC 2.3.1.0
   CoA + 2 H+ + 15-methyl-hexa-decanoyl-ACP => fa11coa + ACP  (cytosol)

292. 12-methyl-tetra-decanoyl-ACP:malonyl-[acyl-carrier-protein] C-acyltransferase (decarboxylating), EC 2.3.1.0
   Malonyl-acyl-carrierprotein- + 12-methyl-tetra-decanoyl-ACP => CO2 + ACP + 14-methyl-3-oxo-hexa-decanoyl-ACP  (cytosol)

293. 14-methyl-3-oxo-hexa-decanoyl-ACP:NADP+ oxidoreductase, EC 1.1.1.0
   NADPH + H+ + 14-methyl-3-oxo-hexa-decanoyl-ACP => NADP + 14-methyl-3-hydroxy-hexa-decanoyl-ACP  (cytosol)

294. 14-methyl-3-hydroxy-hexa-decanoyl-ACP hydro-lyase, EC 4.2.1.0
   14-methyl-3-hydroxy-hexa-decanoyl-ACP => H2O + 14-methyl-trans-hexa-dec-2-enoyl-ACP  (cytosol)

295. 14-methyl-trans-hexa-dec-2-enoyl-ACP:NADP+ oxidoreductase (A-specific), EC 1.3.1.0
   NADPH + H+ + 14-methyl-trans-hexa-dec-2-enoyl-ACP => NADP + 14-methyl-hexa-decanoyl-ACP  (cytosol)

296. 14-methyl-hexa-decanoyl-ACP:[acyl-carrier-protein] transferase, EC 2.3.1.0
   CoA + 2 H+ + 14-methyl-hexa-decanoyl-ACP => fa12coa + ACP  (cytosol)

297. 10-methyl-dodecanoyl-ACP:malonyl-[acyl-carrier-protein] C-acyltransferase (decarboxylating), EC 2.3.1.0
   Malonyl-acyl-carrierprotein- + 10-methyl-dodecanoyl-ACP => CO2 + ACP + 12-methyl-3-oxo-tetra-decanoyl-ACP  (cytosol)

298. 12-methyl-3-oxo-tetra-decanoyl-ACP:NADP+ oxidoreductase, EC 1.1.1.0
   NADPH + H+ + 12-methyl-3-oxo-tetra-decanoyl-ACP => NADP + 12-methyl-3-hydroxy-tetra-decanoyl-ACP  (cytosol)

299. 12-methyl-3-hydroxy-tetra-decanoyl-ACP hydro-lyase, EC 4.2.1.0
   12-methyl-3-hydroxy-tetra-decanoyl-ACP => H2O + 12-methyl-trans-tetra-dec-2-enoyl-ACP  (cytosol)

300. 12-methyl-trans-tetra-dec-2-enoyl-ACP:NADP+ oxidoreductase (A-specific), EC 1.3.1.0
   NADPH + H+ + 12-methyl-trans-tetra-dec-2-enoyl-ACP => NADP + 12-methyl-tetra-decanoyl-ACP  (cytosol)

301. 8-methyl-decanoyl-ACP:malonyl-[acyl-carrier-protein] C-acyltransferase (decarboxylating), EC 2.3.1.0
   Malonyl-acyl-carrierprotein- + 8-methyl-decanoyl-ACP => CO2 + ACP + 10-methyl-3-oxo-dodecanoyl-ACP  (cytosol)

302. 10-methyl-3-oxo-dodecanoyl-ACP:NADP+ oxidoreductase, EC 1.1.1.0
   NADPH + H+ + 10-methyl-3-oxo-dodecanoyl-ACP => NADP + 10-methyl-3-hydroxy-dodecanoyl-ACP  (cytosol)

303. 10-methyl-3-hydroxy-dodecanoyl-ACP hydro-lyase, EC 4.2.1.0
   10-methyl-3-hydroxy-dodecanoyl-ACP => H2O + 10-methyl-trans-dodec-2-enoyl-ACP  (cytosol)

304. 10-methyl-trans-dodec-2-enoyl-ACP:NADP+ oxidoreductase (A-specific), EC 1.3.1.0
   NADPH + H+ + 10-methyl-trans-dodec-2-enoyl-ACP => NADP + 10-methyl-dodecanoyl-ACP  (cytosol)

305. 6-methyl-octanoyl-ACP:malonyl-[acyl-carrier-protein] C-acyltransferase (decarboxylating), EC 2.3.1.0
   Malonyl-acyl-carrierprotein- + 6-methyl-octanoyl-ACP => CO2 + ACP + 8-methyl-3-oxo-decanoyl-ACP  (cytosol)

306. 8-methyl-3-oxo-decanoyl-ACP:NADP+ oxidoreductase, EC 1.1.1.0
   NADPH + H+ + 8-methyl-3-oxo-decanoyl-ACP => NADP + 8-methyl-3-hydroxy-decanoyl-ACP  (cytosol)

307. 8-methyl-3-hydroxy-decanoyl-ACP hydro-lyase, EC 4.2.1.0
   8-methyl-3-hydroxy-decanoyl-ACP => H2O + 8-methyl-trans-dec-2-enoyl-ACP  (cytosol)

308. 8-methyl-trans-dec-2-enoyl-ACP:NAD+ oxidoreductase (A-specific), EC 1.3.1.0
   NADH + H+ + 8-methyl-trans-dec-2-enoyl-ACP => NAD + 8-methyl-decanoyl-ACP  (cytosol)

309. 4-methyl-3-oxo-hexanoyl-ACP:NADP+ oxidoreductase, EC 1.1.1.0
   NADPH + H+ + 4-methyl-3-oxo-hexanoyl-ACP => NADP + 4-methyl-3-hydroxy-hexanoyl-ACP  (cytosol)

310. 6-methyl-3-oxo-octanoyl-ACP:NADP+ oxidoreductase, EC 1.1.1.0
   NADPH + H+ + 6-methyl-3-oxo-octanoyl-ACP => NADP + 6-methyl-3-hydroxy-octanoyl-ACP  (cytosol)

311. 6-methyl-3-hydroxy-octanoyl-ACP hydro-lyase, EC 4.2.1.0
   6-methyl-3-hydroxy-octanoyl-ACP => H2O + 6-methyl-trans-oct-2-enoyl-ACP  (cytosol)

312. 6-methyl-trans-oct-2-enoyl-ACP:NAD+ oxidoreductase (A-specific), EC 1.3.1.0
   NADH + H+ + 6-methyl-trans-oct-2-enoyl-ACP => NAD + 6-methyl-octanoyl-ACP  (cytosol)